Reactions with no subsystem in Thermotoga thermarum DSM 5069 (part 1 of 3)
Subsystem of Path2Models BMID000000140813, a genome-scale metabolic model of Thermotoga thermarum DSM 5069. It holds 505 reactions and 259 genes.

reaction | equation | compartment | EC | gene rule | PMID
MNXR17318_i: R07464 | 4-methyl-5-(2-phosphonatooxyethyl)thiazole(2-) ⇌ C15815 + 1-deoxy-D-xylulose 5-phosphate(2-) + L-tyrosine zwitterion | intracellular | - | Theth_0104 | -
RXN-14007 | 1-methylthio-xylulose 5-phosphate: C6H11O7PS + 2 H(+) ⇌ 1-deoxy-D-xylulose 5-phosphate(2-) + methanethiol | intracellular | - | - | -
MNXR585_i: O-acetyl-L-homoserine:methanethiol 3-amino-3-carboxypropyltransferase | H(+) + acetate + L-methionine zwitterion ⇌ methanethiol + O-acetyl-L-homoserine zwitterion | intracellular | 2.5.1.49, 4.2.99.10 | MetaCyc_GHXV_254_MONOMER | -
MNXR24802_i | 2-iminoacetate + 1-deoxy-D-xylulose 5-phosphate(2-) + a thiocarboxy-adenylated-[ThiS-Protein] ⇌ a ThiS sulfur-carrier protein + 2 H2O + (R,Z)- 2-(2-carboxy-4-methylthiazol-5(2H)-ylidene)ethyl phosphate | intracellular | 2.8.1.10 | - | -
MNXR24017_i | diphosphate(3-) + a carboxy-adenylated-[ThiS sulfur-carrier protein] ⇌ a ThiS sulfur-carrier protein + ATP | intracellular | 2.7.7.73 | - | -
MNXR57578_i | 2 H(+) + 2-iminoacetate + 5'-deoxyadenosine + L-methionine zwitterion + 4-methylphenol + an oxidized electron acceptor ⇌ S-adenosyl-L-methionine + AH2 + L-tyrosine zwitterion | intracellular | 4.1.99.19 | MetaCyc_GHXV_107_MONOMER | -
MNXR56597_i: (R)-2-hydroxy-acid:acceptor 2-oxidoreductase | pyruvate + AH2 ⇌ (R)-lactate + an oxidized electron acceptor | intracellular | 1.1.99.6 | MetaCyc_GHXV_562_MONOMER or MetaCyc_GHXV_1788_MONOMER | -
MNXR56309_i: NADH:acceptor oxidoreductase | H(+) + NADH(2-) + an oxidized electron acceptor ⇌ AH2 + NAD(+) | intracellular | 1.6.99.3, 1.6.99.5 | MetaCyc_GHXV_1601_MONOMER or MetaCyc_GHXV_101_MONOMER or MetaCyc_GHXV_1600_MONOMER or MetaCyc_GHXV_1602_MONOMER | -
MNXR63289_i | H(+) + 2-acetyllactate + an oxidized electron acceptor ⇌ CO(2) + butane-2,3-dione + AH2 | intracellular | - | - | -
MNXR4132_i: pyruvate:NAD+ 2-oxidoreductase (CoA-acetylating) | CoA + pyruvate + NAD(+) ⇌ NADH(2-) + CO(2) + acetyl-CoA(4-) | intracellular | 1.2.1.-, 1.2.1.51, 1.2.4.1, 1.8.1.4, 2.3.1.12 | Theth_0422 or Theth_1824 or Theth_1825 or Theth_1826 or Theth_1827 or MetaCyc_GHXV_435_MONOMER | -
MNXR24111_i | CoA + a [pyruvate dehydrogenase E2 protein] N6-S-acetyldihydrolipoyl-L-lysine ⇌ a [pyruvate dehydrogenase E2 protein] N6-dihydrolipoyl-L-lysine + acetyl-CoA(4-) | intracellular | 2.3.1.12 | - | -
MNXR24110_i | H(+) + NADH(2-) + a [pyruvate dehydrogenase E2 protein] N6-lipoyl-L-lysine ⇌ a [pyruvate dehydrogenase E2 protein] N6-dihydrolipoyl-L-lysine + NAD(+) | intracellular | 1.8.1.4 | MetaCyc_GHXV_435_MONOMER | -
MNXR595_i: 2-Oxoglutarate dehydrogenase complex | CoA + 2-oxoglutarate + NAD(+) ⇌ NADH(2-) + CO(2) + succinyl-CoA(5-) | intracellular | 1.2.1.52, 1.2.4.2, 1.8.1.4, 2.3.1.61 | Theth_0119 or Theth_0120 or Theth_0404 or Theth_0405 or Theth_0422 or Theth_0925 or Theth_0926 or Theth_1841 or Theth_1842 or Theth_1843 or Theth_1844 | -
MNXR48458_i: 2-oxoglutarate:[dihydrolipoyllysine-residue succinyltransferase]-lipoyllysine 2-oxidoreductase (decarboxylating, acceptor-succinylating) | 2 H(+) + 2-oxoglutarate + Enzyme N6-(lipoyl)lysine ⇌ CO(2) + [Dihydrolipoyllysine-residue succinyltransferase] S-succinyldihydrolipoyllysine | intracellular | 1.2.4.2 | Theth_0119 or Theth_0120 or Theth_0404 or Theth_0405 or Theth_0422 or Theth_0925 or Theth_0926 or Theth_1841 or Theth_1842 or Theth_1843 or Theth_1844 | -
MNXR5662_i: RXN-13158.c | NAD(+) + (2R,3S)-3-isopropylmalate(2-) ⇌ NADH(2-) + CO(2) + 4-methyl-2-oxopentanoate | intracellular | 1.1.1.85 | Theth_0497 or MetaCyc_GHXV_510_MONOMER | -
MNXR64018_i | a cis-delta19-C38:1-[acp] + a malonyl-[acp] ⇌ a cis-delta21-3-oxo-C40:1-[acp] + CO(2) + holo-[acyl-carrier protein] | intracellular | 2.3.1.41 | MetaCyc_GHXV_835_MONOMER or MetaCyc_GHXV_1286_MONOMER | -
MNXR64043_i | H(+) + a cis-delta21-3-oxo-C40:1-[acp] + NADPH ⇌ a cis-delta21-3-hydroxyC40:1-[acp] + NADP(+) | intracellular | 1.1.1.100 | - | -
MNXR23862_i | H(+) + NADPH + a crotonyl-[acp] ⇌ NADP(+) + a butyryl-[acp] | intracellular | 1.3.1.39 | MetaCyc_GHXV_837_MONOMER | -
MNXR23948_i | H(+) + NADH(2-) + a crotonyl-[acp] ⇌ a butyryl-[acp] + NAD(+) | intracellular | 1.3.1.9 | - | -
MNXR37880_i | CO(2) + a 3-oxo-hexanoyl-[acp] + holo-[acyl-carrier protein] ⇌ a butyryl-[acp] + a malonyl-[acp] | intracellular | 2.3.1.41 | MetaCyc_GHXV_835_MONOMER or MetaCyc_GHXV_1286_MONOMER | -
MNXR63792_i | H(+) + a butyryl-[acp] + malonyl-CoA ⇌ CoA + CO(2) + a 3-oxo-hexanoyl-[acp] | intracellular | 2.3.1.41 | MetaCyc_GHXV_835_MONOMER or MetaCyc_GHXV_1286_MONOMER | -
MNXR23864_i | H(+) + NADPH + a 3-oxo-hexanoyl-[acp] ⇌ an (R)-3-hydroxyhexanoyl-[acp] + NADP(+) | intracellular | 1.1.1.100 | MetaCyc_GHXV_1277_MONOMER | -
MNXR23865_i | H2O + a trans hex-2-enoyl-[acp] ⇌ an (R)-3-hydroxyhexanoyl-[acp] | intracellular | 4.2.1.59 | - | -
MNXR23872_i | H(+) + NADPH + a trans-Δ2-decenoyl-[acp] ⇌ NADP(+) + a decanoyl-[acp] | intracellular | 1.3.1.39 | MetaCyc_GHXV_837_MONOMER | -
MNXR23951_i | H(+) + NADH(2-) + a trans-Δ2-decenoyl-[acp] ⇌ a decanoyl-[acp] + NAD(+) | intracellular | 1.3.1.9 | - | -
MNXR63795_i | H(+) + a decanoyl-[acp] + malonyl-CoA ⇌ CoA + CO(2) + a 3-oxo-dodecanoyl-[acp] | intracellular | 2.3.1.41 | MetaCyc_GHXV_835_MONOMER or MetaCyc_GHXV_1286_MONOMER | -
MNXR23874_i | H(+) + NADPH + a 3-oxo-dodecanoyl-[acp] ⇌ a (R)-3-hydroxydodecanoyl-[acp] + NADP(+) | intracellular | 1.1.1.100 | - | -
MNXR23875_i | H2O + a trans dodec-2-enoyl-[acp] ⇌ a (R)-3-hydroxydodecanoyl-[acp] | intracellular | 4.2.1.59 | - | -
MNXR23869_i | H(+) + NADPH + a trans oct-2-enoyl-[acp] ⇌ NADP(+) + an octanoyl-[acp] | intracellular | 1.3.1.39 | MetaCyc_GHXV_837_MONOMER | -
MNXR23950_i | H(+) + NADH(2-) + a trans oct-2-enoyl-[acp] ⇌ an octanoyl-[acp] + NAD(+) | intracellular | 1.3.1.9 | - | -
MNXR63794_i | H(+) + an octanoyl-[acp] + malonyl-CoA ⇌ CoA + CO(2) + a 3-oxo-decanoyl-[acp] | intracellular | 2.3.1.41 | MetaCyc_GHXV_835_MONOMER or MetaCyc_GHXV_1286_MONOMER | -
MNXR23871_i | H(+) + NADPH + a 3-oxo-decanoyl-[acp] ⇌ NADP(+) + an (R)-3-hydroxydecanoyl-[acp] | intracellular | 1.1.1.100 | - | -
MNXR20342_i | H2O + a trans-Δ2-decenoyl-[acp] ⇌ an (R)-3-hydroxydecanoyl-[acp] | intracellular | 4.2.1.59 | - | -
MNXR23866_i | H(+) + NADPH + a trans hex-2-enoyl-[acp] ⇌ NADP(+) + a hexanoyl-[acp] | intracellular | 1.3.1.39 | MetaCyc_GHXV_837_MONOMER | -
MNXR63793_i | H(+) + a hexanoyl-[acp] + malonyl-CoA ⇌ CoA + CO(2) + a 3-oxo-octanoyl-[acp] | intracellular | 2.3.1.41 | MetaCyc_GHXV_835_MONOMER or MetaCyc_GHXV_1286_MONOMER | -
MNXR23868_i | H(+) + NADPH + a 3-oxo-octanoyl-[acp] ⇌ a (R)-3-hydroxyoctanoyl-[acp] + NADP(+) | intracellular | 1.1.1.100 | - | -
MNXR20007_i | H2O + a trans oct-2-enoyl-[acp] ⇌ a (R)-3-hydroxyoctanoyl-[acp] | intracellular | 4.2.1.59 | - | -
MNXR23876_i | H(+) + NADPH + a trans dodec-2-enoyl-[acp] ⇌ NADP(+) + a dodecanoyl-[acp] | intracellular | 1.3.1.39 | MetaCyc_GHXV_837_MONOMER | -
MNXR37884_i | CO(2) + a 3-oxo-myristoyl-[acp] + holo-[acyl-carrier protein] ⇌ a dodecanoyl-[acp] + a malonyl-[acp] | intracellular | 2.3.1.41 | MetaCyc_GHXV_835_MONOMER or MetaCyc_GHXV_1286_MONOMER | -
RXN3O-1803 | a palmitoyl-[acp] + a malonyl-[acp] ⇌ a 3-oxo-stearoyl-[acp] + CO(2) + holo-[acyl-carrier protein] | intracellular | - | MetaCyc_GHXV_835_MONOMER or MetaCyc_GHXV_1286_MONOMER | -
MNXR63788_i | H(+) + a palmitoyl-[acp] + malonyl-CoA ⇌ a 3-oxo-stearoyl-[acp] + CoA + CO(2) | intracellular | 2.3.1.41 | MetaCyc_GHXV_835_MONOMER or MetaCyc_GHXV_1286_MONOMER | -
MNXR23932_i | H(+) + a 3-oxo-stearoyl-[acp] + NADPH ⇌ a (R)-3-hydroxystearoyl-[acp] + NADP(+) | intracellular | 1.1.1.100 | MetaCyc_GHXV_1277_MONOMER | -
MNXR23933_i | a trans-octadec-2-enoyl-[acp] + H2O ⇌ a (R)-3-hydroxystearoyl-[acp] | intracellular | 4.2.1.59 | - | -
MNXR56664_i: Acyl-[acyl-carrier protein]:NADP+ oxidoreductase | H(+) + a trans-2-enoyl-[acyl-carrier protein] + NADPH ⇌ NADP(+) + acyl-[acyl-carrier protein] | intracellular | 1.3.1.10, 1.3.1.39 | MetaCyc_GHXV_837_MONOMER | -
MNXR61508_i | CO(2) + a 3-oxoacyl-[acp] + holo-[acyl-carrier protein] ⇌ a malonyl-[acp] + acyl-[acyl-carrier protein] | intracellular | 2.3.1.41 | MetaCyc_GHXV_835_MONOMER or MetaCyc_GHXV_1286_MONOMER | -
MNXR37316_i | a 3-oxo-cis-Δ9-hexadecenoyl-[acp] + CO(2) + holo-[acyl-carrier protein] ⇌ a cis-Δ7-tetradecenoyl-[acp] + a malonyl-[acp] | intracellular | 2.3.1.41 | MetaCyc_GHXV_835_MONOMER or MetaCyc_GHXV_1286_MONOMER | -
MNXR20967_i | H(+) + a trans-Δ3-cis-Δ7-tetradecenoyl-[acp] + NADPH ⇌ a cis-Δ7-tetradecenoyl-[acp] + NADP(+) | intracellular | 1.3.1.10 | MetaCyc_GHXV_837_MONOMER | -
MNXR23883_i | H(+) + NADPH + a trans hexadecenoyl-[acp] ⇌ a palmitoyl-[acp] + NADP(+) | intracellular | 1.3.1.39 | - | -
MNXR23954_i | H(+) + NADH(2-) + a trans hexadecenoyl-[acp] ⇌ a palmitoyl-[acp] + NAD(+) | intracellular | 1.3.1.9 | - | -
MNXR37887_i | H2O + a palmitoyl-[acp] ⇌ H(+) + palmitate + holo-[acyl-carrier protein] | intracellular | 3.1.2.14 | - | -
MNXR64033_i | a cis-delta7-C26:1-[acp] + a malonyl-[acp] ⇌ a cis-delta9-3-oxo-C28:1-[acp] + CO(2) + holo-[acyl-carrier protein] | intracellular | 2.3.1.41 | MetaCyc_GHXV_835_MONOMER or MetaCyc_GHXV_1286_MONOMER | -
MNXR64035_i | H(+) + a cis-delta9-3-oxo-C28:1-[acp] + NADPH ⇌ a cis-delta9-3-hydroxyC28:1-[acp] + NADP(+) | intracellular | 1.1.1.100 | - | -
MNXR23880_i | H(+) + NADPH + a trans tetradec-2-enoyl-[acp] ⇌ NADP(+) + a myristoyl-[acp] | intracellular | 1.3.1.39 | - | -
MNXR63797_i | H(+) + a myristoyl-[acp] + malonyl-CoA ⇌ CoA + CO(2) + a 3-oxo-palmitoyl-[acp] | intracellular | 2.3.1.41 | MetaCyc_GHXV_835_MONOMER or MetaCyc_GHXV_1286_MONOMER | -
MNXR37885_i | CO(2) + a 3-oxo-palmitoyl-[acp] + holo-[acyl-carrier protein] ⇌ a myristoyl-[acp] + a malonyl-[acp] | intracellular | 2.3.1.41 | - | -
MNXR23953_i | H(+) + NADH(2-) + a trans tetradec-2-enoyl-[acp] ⇌ a myristoyl-[acp] + NAD(+) | intracellular | 1.3.1.9 | - | -
MNXR2968_i: L-Histidinol:NAD+ oxidoreductase | 3 H(+) + 2 NADH(2-) + L-histidine zwitterion ⇌ L-histidinol(1+) + H2O + 2 NAD(+) | intracellular | 1.1.1.23 | Theth_1024 or MetaCyc_GHXV_1048_MONOMER | -
MNXR26379_i | 2 H(+) + NADH(2-) + urate ⇌ 9H-xanthine + H2O + NAD(+) | intracellular | 1.17.1.4 | - | -
MNXR20330_i | H(+) + NADH(2-) + a trans-2-enoyl-[acyl-carrier protein] ⇌ a 2,3,4-saturated fatty acyl-[acp] + NAD(+) | intracellular | 1.3.1.9 | - | -
MNXR36837_i | CO(2) + a 3-oxoacyl-[acp] + holo-[acyl-carrier protein] ⇌ a 2,3,4-saturated fatty acyl-[acp] + a malonyl-[acp] | intracellular | 2.3.1.41 | MetaCyc_GHXV_835_MONOMER or MetaCyc_GHXV_1286_MONOMER | -
MNXR20331_i | H(+) + a trans-2-enoyl-[acyl-carrier protein] + NADPH ⇌ NADP(+) + a 2,3,4-saturated fatty acyl-[acp] | intracellular | 1.3.1.10 | - | -
MNXR63931_i | a 1,2-diacylglycerol-3-phosphate + holo-[acyl-carrier protein] ⇌ 1-acyl-sn-glycerol 3-phosphate + a 2,3,4-saturated fatty acyl-[acp] | intracellular | 2.3.1.51 | - | -
MNXR61131_i: acyl-ACP:1-acyl-sn-glycerol-3-phosphate 2-O-acyltransferase | a 1,2-diacylglycerol-3-phosphate + holo-[acyl-carrier protein] ⇌ 1-acyl-sn-glycerol 3-phosphate + acyl-[acyl-carrier protein] | intracellular | 2.3.1.51 | MetaCyc_GHXV_1782_MONOMER | -
MNXR37894_i | 1-acyl-sn-glycerol 3-phosphate + phosphate ⇌ acyl monophosphate + sn-glycerol 3-phosphate(2-) | intracellular | 2.3.1.- | MetaCyc_GHXV_327_MONOMER | -
MNXR63780_i | phosphate + acyl-[acyl-carrier protein] ⇌ acyl monophosphate + holo-[acyl-carrier protein] | intracellular | - | - | -
MNXR6741_i: Acyl phosphate phosphohydrolase | H(+) + fatty acid anion + phosphate ⇌ acyl monophosphate + H2O | intracellular | 3.6.1.7 | MetaCyc_GHXV_868_MONOMER | -
MNXR37413_i | a 3-oxo-pimelyl-[acp] methyl ester + CO(2) + holo-[acyl-carrier protein] ⇌ a glutaryl-[acp] methyl ester + a malonyl-[acp] | intracellular | 2.3.1.41 | MetaCyc_GHXV_835_MONOMER or MetaCyc_GHXV_1286_MONOMER | -
MNXR21508_i | H(+) + an enoylglutaryl-[acp] methyl ester + NADPH ⇌ a glutaryl-[acp] methyl ester + NADP(+) | intracellular | 1.3.1.10 | MetaCyc_GHXV_837_MONOMER | -
MNXR21512_i | H(+) + an enoylpimelyl-[acp] methyl ester + NADPH ⇌ a pimelyl-[acp] methyl ester + NADP(+) | intracellular | 1.3.1.10 | MetaCyc_GHXV_837_MONOMER | -
MNXR20971_i | H(+) + a trans-Δ3-cis-Δ9-hexadecenoyl-[acp] + NADPH ⇌ NADP(+) + a palmitoleoyl-[acp] | intracellular | 1.3.1.10 | MetaCyc_GHXV_837_MONOMER | -
MNXR36778_i | a 3-oxo-cis-vaccenoyl-[acp] + CO(2) + holo-[acyl-carrier protein] ⇌ a palmitoleoyl-[acp] + a malonyl-[acp] | intracellular | 2.3.1.179 | - | -
MNXR37888_i | H2O + a palmitoleoyl-[acp] ⇌ H(+) + holo-[acyl-carrier protein] + palmitoleate | intracellular | 3.1.2.14 | - | -
MNXR64084_i | a cis-delta15-C34:1-[acp] + a malonyl-[acp] ⇌ a cis-delta17-3-oxo-C36:1-[acp] + CO(2) + holo-[acyl-carrier protein] | intracellular | 2.3.1.41 | MetaCyc_GHXV_835_MONOMER or MetaCyc_GHXV_1286_MONOMER | -
MNXR64086_i | H(+) + a cis-delta17-3-oxo-C36:1-[acp] + NADPH ⇌ a cis-delta17-3-hydroxyC36:1-[acp] + NADP(+) | intracellular | 1.1.1.100 | MetaCyc_GHXV_1277_MONOMER | -
MNXR24132_i | H(+) + a trans-Δ3-cis-Δ5-dodecenoyl-[acp] + NADPH ⇌ a cis-Δ5-dodecenoyl-[acp] + NADP(+) | intracellular | 1.3.1.10 | MetaCyc_GHXV_837_MONOMER | -
MNXR37315_i | a 3-oxo-cis-Δ7-tetradecenoyl-[acp] + CO(2) + holo-[acyl-carrier protein] ⇌ a cis-Δ5-dodecenoyl-[acp] + a malonyl-[acp] | intracellular | 2.3.1.41 | MetaCyc_GHXV_835_MONOMER or MetaCyc_GHXV_1286_MONOMER | -
MNXR64009_i | a cis-delta17-C36:1-[acp] + a malonyl-[acp] ⇌ a cis-delta19-3-oxo-C38:1-[acp] + CO(2) + holo-[acyl-carrier protein] | intracellular | 2.3.1.41 | MetaCyc_GHXV_835_MONOMER or MetaCyc_GHXV_1286_MONOMER | -
MNXR64012_i | H(+) + a cis-delta19-3-oxo-C38:1-[acp] + NADPH ⇌ a cis-delta19-3-hydroxyC38:1-[acp] + NADP(+) | intracellular | 1.1.1.100 | - | -
RXN3O-5293 | a stearoyl-[acp] + NADP(+) ⇌ a trans-octadec-2-enoyl-[acp] + NADPH + H(+) | intracellular | - | - | -
MNXR23934_i | H(+) + NADH(2-) + a trans-octadec-2-enoyl-[acp] ⇌ a stearoyl-[acp] + NAD(+) | intracellular | 1.3.1.9 | - | -
MNXR63775_i | H2O + a stearoyl-[acp] ⇌ H(+) + stearate + holo-[acyl-carrier protein] | intracellular | 3.1.2.14 | - | -
MNXR64020_i | a cis-delta11-3-oxo-C30:1-[acp] + CO(2) + holo-[acyl-carrier protein] ⇌ a cis-delta9-C28:1-[acp] + a malonyl-[acp] | intracellular | 2.3.1.41 | MetaCyc_GHXV_835_MONOMER or MetaCyc_GHXV_1286_MONOMER | -
MNXR64045_i | a cis-delta5-C24:1-[acp] + a malonyl-[acp] ⇌ a cis-delta7-3-oxo-C26:1-[acp] + CO(2) + holo-[acyl-carrier protein] | intracellular | 2.3.1.41 | MetaCyc_GHXV_835_MONOMER or MetaCyc_GHXV_1286_MONOMER | -
MNXR64052_i | H(+) + a cis-delta7-3-oxo-C26:1-[acp] + NADPH ⇌ a cis-delta7-3-hydroxyC26:1-[acp] + NADP(+) | intracellular | 1.1.1.100 | - | -
RXN-14023 | glycolaldehyde + H(+) + NADPH ⇌ ethylene glycol + NADP(+) | intracellular | - | MetaCyc_GHXV_1796_MONOMER | -
MNXR62516_i | H(+) + H(+) + apo-4'-lycopenoate + NADPH ⇌ apo-4'-lycopenal + H2O + NADP(+) | intracellular | 1.2.1.- | MetaCyc_GHXV_1796_MONOMER | -
MNXR62989_i | H(+) + NADPH + 3-oxo-docosapentaenoyl-CoA ⇌ NADP(+) + 3-hydroxy-docosapentaenoyl-CoA | intracellular | 1.1.1.100 | MetaCyc_GHXV_1277_MONOMER | -
MNXR23861_i | H(+) + NADPH + an acetoacetyl-[acp] ⇌ NADP(+) + a (R)-3-hydroxybutanoyl-[acp] | intracellular | 1.1.1.100 | MetaCyc_GHXV_1277_MONOMER | -
MNXR20006_i | H2O + a crotonyl-[acp] ⇌ a (R)-3-hydroxybutanoyl-[acp] | intracellular | 4.2.1.59 | - | -
MNXR62733_i | H(+) + NADPH + 3-oxo-eicosatrienoyl-CoA ⇌ NADP(+) + 3-hydroxy-eicosatrienoyl-CoA | intracellular | 1.1.1.100 | MetaCyc_GHXV_1277_MONOMER | -
MNXR20969_i | H(+) + a 3-oxo-cis-Δ9-hexadecenoyl-[acp] + NADPH ⇌ a 3R-hydroxy cis Δ9-hexadecenoyl-[acp] + NADP(+) | intracellular | 1.1.1.100 | MetaCyc_GHXV_1277_MONOMER | -
MNXR20970_i | a 3R-hydroxy cis Δ9-hexadecenoyl-[acp] ⇌ a trans-Δ3-cis-Δ9-hexadecenoyl-[acp] + H2O | intracellular | 4.2.1.59 | - | -
MNXR62742_i | H(+) + NADPH + a 3-oxo-docosapentaenoyl [acp] ⇌ NADP(+) + 3R-hydroxy-docosapentaenoyl [acp] | intracellular | 1.1.1.100 | MetaCyc_GHXV_1277_MONOMER | -
MNXR64056_i | H(+) + a cis,cis-delta7,25-3-oxo-C44:2-[acp] + NADPH ⇌ a cis,cis-delta7,25-3-hydroxyC44:2-[acp] + NADP(+) | intracellular | 1.1.1.100 | MetaCyc_GHXV_1277_MONOMER | -
MNXR7114_i: aldehyde:NADP+ oxidoreductase | H2O + aldehyde + NADP(+) ⇌ 2 H(+) + NADPH + fatty acid anion | intracellular | 1.2.1.4, 1.2.1.5 | MetaCyc_GHXV_1796_MONOMER | -
MNXR57133_i: aldehyde:ferredoxin oxidoreductase | 3 H(+) + 2 reduced ferredoxin + fatty acid anion ⇌ 2 oxidized ferredoxin + H2O + aldehyde | intracellular | 1.2.7.5 | MetaCyc_GHXV_872_MONOMER or MetaCyc_GHXV_1042_MONOMER | -
MNXR61480_i | CO(2) + 2 reduced ferredoxin + succinyl-CoA ⇌ CoA + 2 oxidized ferredoxin + 2-oxoglutarate | intracellular | 1.2.7.3 | MetaCyc_GHXV_122_MONOMER or MetaCyc_GHXV_412_MONOMER or MetaCyc_GHXV_948_MONOMER | -
MNXR3069_i | D-threo-isocitrate(3-) + NADP(+) ⇌ CO(2) + 2-oxoglutarate + NADPH | intracellular | 1.1.1.42 | MetaCyc_GHXV_205_MONOMER | -
MNXR3068_i | D-threo-isocitrate(3-) + NAD(+) ⇌ NADH(2-) + CO(2) + 2-oxoglutarate | intracellular | 1.1.1.286, 1.1.1.41 | MetaCyc_GHXV_205_MONOMER | -
MNXR62640_i | 2 H(+) + 2-Methyl-4-amino-5-hydroxymethylpyrimidine diphosphate + 2-(2-carboxy-4-methylthiazol-5-yl)ethyl phosphate ⇌ diphosphate(3-) + CO(2) + thiamine(1+) monophosphate(2-) | intracellular | 2.5.1.3 | - | -
MNXR64034_i | a cis-delta11-C30:1-[acp] + a malonyl-[acp] ⇌ a cis-delta13-3-oxo-C32:1-[acp] + CO(2) + holo-[acyl-carrier protein] | intracellular | 2.3.1.41 | MetaCyc_GHXV_835_MONOMER or MetaCyc_GHXV_1286_MONOMER | -
MNXR64039_i | H(+) + a cis-delta13-3-oxo-C32:1-[acp] + NADPH ⇌ a cis-delta13-3-hydroxyC32:1-[acp] + NADP(+) | intracellular | 1.1.1.100 | - | -
MNXR64080_i | H(+) + a cis-delta5-3-oxo-C24:1-[acp] + NADPH ⇌ a cis-delta5-3-hydroxyC24:1-[acp] + NADP(+) | intracellular | 1.1.1.100 | MetaCyc_GHXV_1277_MONOMER | -
MNXR64017_i | H(+) + a cis,cis-delta15,33-3-oxo-C52:2-[acp] + NADPH ⇌ a cis,cis-delta15,33-3-hydroxy C52:2-[acp] + NADP(+) | intracellular | 1.1.1.100 | MetaCyc_GHXV_1277_MONOMER | -
MNXR64024_i | H(+) + a cis,cis-delta5,23-3-oxo-C42:2-[acp] + NADPH ⇌ a cis,cis-delta5,23-3-hydroxyC42:2-[acp] + NADP(+) | intracellular | 1.1.1.100 | MetaCyc_GHXV_1277_MONOMER | -
MNXR24442_i | NADPH + a 3-oxo-behenoyl-[acp] ⇌ NADP(+) + a (R)-3-hydroxybehenoyl-[acp] | intracellular | 1.1.1.100 | MetaCyc_GHXV_1277_MONOMER | -
MNXR24505_i | H2O + a trans-docos-2-enoyl-[acp] ⇌ a (R)-3-hydroxybehenoyl-[acp] | intracellular | 4.2.1.- | - | -
MNXR19616_i | H(+) + NADPH + a 3-oxoacyl-[acp] ⇌ NADP(+) + a (3R)-3-hydroxyacyl-[acyl-carrier protein] | intracellular | 1.1.1.100 | MetaCyc_GHXV_1277_MONOMER | -
MNXR19611_i | H2O + a trans-2-enoyl-[acyl-carrier protein] ⇌ a (3R)-3-hydroxyacyl-[acyl-carrier protein] | intracellular | 4.2.1.59 | MetaCyc_GHXV_836_MONOMER | -
MNXR21510_i | H(+) + a 3-oxo-pimelyl-[acp] methyl ester + NADPH ⇌ a 3R-hydroxypimelyl-[acp] methyl ester + NADP(+) | intracellular | 1.1.1.100 | - | -
MNXR64040_i | H(+) + a cis,cis-delta7,19-3-oxo-C38:2-[acp] + NADPH ⇌ a cis,cis-delta7,19-3-hydroxyC38:2-[acp] + NADP(+) | intracellular | 1.1.1.100 | MetaCyc_GHXV_1277_MONOMER | -
MNXR64074_i | H(+) + a cis,cis-delta21,39-3-oxo-C58:2-[acp] + NADPH ⇌ a cis,cis-delta21,39-3-hydroxyC58:2-[acp] + NADP(+) | intracellular | 1.1.1.100 | MetaCyc_GHXV_1277_MONOMER | -
MNXR64085_i | H(+) + a cis,cis-delta11,29-3-oxo-C48:2-[acp] + NADPH ⇌ a cis,cis-delta11,29-3-hydroxy C48:2-[acp] + NADP(+) | intracellular | 1.1.1.100 | MetaCyc_GHXV_1277_MONOMER | -
MNXR64091_i | H(+) + a cis,cis-delta19,31-3-oxo-C50:2-[acp] + NADPH ⇌ a cis,cis-delta19,31-3-hydroxyC50:2-[acp] + NADP(+) | intracellular | 1.1.1.100 | MetaCyc_GHXV_1277_MONOMER | -
MNXR20965_i | H(+) + a 3-oxo-cis-Δ7-tetradecenoyl-[acp] + NADPH ⇌ a 3R-hydroxy cis Δ7-tetradecenoyl-[acp] + NADP(+) | intracellular | 1.1.1.100 | MetaCyc_GHXV_1277_MONOMER | -
MNXR20966_i | a 3R-hydroxy cis Δ7-tetradecenoyl-[acp] ⇌ a trans-Δ3-cis-Δ7-tetradecenoyl-[acp] + H2O | intracellular | 4.2.1.59 | - | -
MNXR23892_i | H(+) + a 3-oxo-cis-vaccenoyl-[acp] + NADPH ⇌ a (R)-3-hydroxy-cis-vaccenoyl-[acp] + NADP(+) | intracellular | 1.1.1.100 | - | -
MNXR23893_i | a (R)-3-hydroxy-cis-vaccenoyl-[acp] ⇌ a cis-vaccen-2-enoyl-[acp] + H2O | intracellular | 4.2.1.59 | - | -
MNXR23894_i | H(+) + a cis-vaccen-2-enoyl-[acp] + NADPH ⇌ a cis-vaccenoyl-[acp] + NADP(+) | intracellular | - | - | -
MNXR37890_i | H(+) + cis-vaccenate + holo-[acyl-carrier protein] ⇌ a cis-vaccenoyl-[acp] + H2O | intracellular | 3.1.2.14 | - | -
MNXR64031_i | H(+) + a cis,cis-delta13,25-3-oxo-C44:2-[acp] + NADPH ⇌ a cis,cis-delta13,25-3-hydroxyC44:2-[acp] + NADP(+) | intracellular | 1.1.1.100 | MetaCyc_GHXV_1277_MONOMER | -
MNXR23882_i | H(+) + NADPH + a 3-oxo-palmitoyl-[acp] ⇌ an (R)-3-hydroxypalmitoyl-[acp] + NADP(+) | intracellular | 1.1.1.100 | - | -
MNXR20008_i | H2O + a trans hexadecenoyl-[acp] ⇌ an (R)-3-hydroxypalmitoyl-[acp] | intracellular | 4.2.1.59 | - | -
MNXR64021_i | H(+) + a cis-delta11-3-oxo-C30:1-[acp] + NADPH ⇌ a cis-delta11-3-hydroxyC30:1-[acp] + NADP(+) | intracellular | 1.1.1.100 | - | -
MNXR64079_i | H(+) + a cis,cis-delta17,29-3-oxo-C48:2-[acp] + NADPH ⇌ a cis,cis-delta17,29-3-hydroxyC48:2-[acp] + NADP(+) | intracellular | 1.1.1.100 | MetaCyc_GHXV_1277_MONOMER | -
MNXR21506_i | H(+) + a 3-oxo-glutaryl-[acp] methyl ester + NADPH ⇌ a 3R-hydroxyglutaryl-[acp] methyl ester + NADP(+) | intracellular | 1.1.1.100 | - | -
MNXR23888_i | H(+) + a 3-oxo-petroslinoyl-[acp] + NADPH ⇌ a (R)-3-hydroxypetroselinoyl-[acp] + NADP(+) | intracellular | 1.1.1.100 | - | -
MNXR23889_i | a petrosel-2-enoyl-[acp] + H2O ⇌ a (R)-3-hydroxypetroselinoyl-[acp] | intracellular | 4.2.1.- | - | -
MNXR64051_i | H(+) + a cis-delta15-3-oxo-C34:1-[acp] + NADPH ⇌ a cis-delta15-3-hydroxyC34:1-[acp] + NADP(+) | intracellular | 1.1.1.100 | - | -
MNXR64059_i | H(+) + a cis,cis-delta19,37-3-oxo-C56:2-[acp] + NADPH ⇌ a cis,cis-delta19,37-3-hydroxy-C56:2-[acp] + NADP(+) | intracellular | 1.1.1.100 | MetaCyc_GHXV_1277_MONOMER | -
MNXR64065_i | H(+) + a cis,cis-delta15,27-3-oxo-C46:2-[acp] + NADPH ⇌ a cis,cis-delta15,27-3-hydroxyC46:2-[acp] + NADP(+) | intracellular | 1.1.1.100 | MetaCyc_GHXV_1277_MONOMER | -
MNXR64073_i | H(+) + a cis,cis-delta9,27-3-oxo-C46:2-[acp] + NADPH ⇌ a cis,cis-delta9,27-3-hydroxyC46:2-[acp] + NADP(+) | intracellular | 1.1.1.100 | MetaCyc_GHXV_1277_MONOMER | -
MNXR23878_i | H(+) + NADPH + a 3-oxo-myristoyl-[acp] ⇌ NADP(+) + an (3R)-3-hydroxymyristoyl-[acp] | intracellular | 1.1.1.100 | - | -
MNXR23879_i | H2O + a trans tetradec-2-enoyl-[acp] ⇌ an (3R)-3-hydroxymyristoyl-[acp] | intracellular | 4.2.1.59 | - | -
MNXR24130_i | H(+) + a 3-oxo-cis-Δ5-dodecenoyl-[acp] + NADPH ⇌ a 3R-hydroxy cis Δ5-dodecenoyl-[acp] + NADP(+) | intracellular | 1.1.1.100 | MetaCyc_GHXV_1277_MONOMER | -
MNXR24131_i | a trans-Δ3-cis-Δ5-dodecenoyl-[acp] + H2O ⇌ a 3R-hydroxy cis Δ5-dodecenoyl-[acp] | intracellular | 4.2.1.59 | - | -
MNXR64011_i | H(+) + a cis,cis-delta13,31-3-oxo-C50:2-[acp] + NADPH ⇌ a cis,cis-delta13,31-3-hydroxy C50:2-[acp] + NADP(+) | intracellular | 1.1.1.100 | MetaCyc_GHXV_1277_MONOMER | -
MNXR64037_i | H(+) + a cis,cis-delta9,21-3-oxo-C40:2-[acp] + NADPH ⇌ a cis,cis-delta9,21-3-hydroxyC40:2-[acp] + NADP(+) | intracellular | 1.1.1.100 | MetaCyc_GHXV_1277_MONOMER | -
MNXR64025_i | H(+) + a cis,cis-delta17,35-3-oxo-C54:2-[acp] + NADPH ⇌ a cis,cis-delta17,35-3-hydroxyC54:2-[acp] + NADP(+) | intracellular | 1.1.1.100 | MetaCyc_GHXV_1277_MONOMER | -
MNXR64058_i | H(+) + a cis,cis-delta5,17-3-oxo-C36:2-[acp] + NADPH ⇌ a cis,cis-delta5,17-3-hydroxyC36:2[acp] + NADP(+) | intracellular | 1.1.1.100 | MetaCyc_GHXV_1277_MONOMER | -
MNXR64075_i | H(+) + a cis,cis-delta11,23-3-oxo-C42:2-[acp] + NADPH ⇌ a cis,cis-delta11,23-3-hydroxyC42:2-[acp] + NADP(+) | intracellular | 1.1.1.100 | MetaCyc_GHXV_1277_MONOMER | -
MNXR8594_i: L-aspartate:NADP+ oxidoreductase (deaminating) | H2O + L-aspartate(1-) + NADP(+) ⇌ H(+) + NH4(+) + oxaloacetate + NADPH | intracellular | 1.4.1.21 | MetaCyc_GHXV_489_MONOMER | -
MNXR14767_i: Cystathionine L-homocysteine-lyase (deaminating) | H2O + cystathionine ⇌ homocysteine zwitterion + NH4(+) + pyruvate | intracellular | 4.4.1.8 | Theth_1508 | -
MNXR2930_i | H(+) + 2 L-methionine zwitterion ⇌ S-methyl-L-methionine zwitterion + homocysteine zwitterion | intracellular | 2.1.1.10 | MetaCyc_GHXV_1631_MONOMER | -
MNXR1067_i: R07641 | 2 H(+) + carbamoyl phosphate(2-) + 2 ADP + phosphate ⇌ NH4(+) + 2 ATP + bicarbonate | intracellular | 6.3.4.16, 6.3.5.5 | MetaCyc_GHXV_1579_MONOMER or MetaCyc_GHXV_1578_MONOMER | -
MNXR20175_i | H(+) + a carboxylated-biotinylated [BCCP dimer] + ADP + phosphate ⇌ ATP + bicarbonate + a biotinylated [BCCP dimer] | intracellular | 6.3.4.14 | - | -
MNXR6776_i | oxaloacetate + phosphate ⇌ bicarbonate + phosphoenolpyruvate | intracellular | 4.1.1.31 | - | -
MNXR61852_i | H(+) + ADP + phosphate + malonyl-CoA ⇌ acetyl-CoA(4-) + ATP + bicarbonate | intracellular | 6.4.1.2 | MetaCyc_GHXV_301_MONOMER | -
MNXR62080_i | H(+) + ADP + phosphate + (S)-methylmalonyl-CoA ⇌ ATP + bicarbonate + propanoyl-CoA | intracellular | 6.4.1.3 | MetaCyc_GHXV_301_MONOMER | -
MNXR62625_i | CoA + β-ketovaleryl-CoA ⇌ acetyl-CoA(4-) + propanoyl-CoA | intracellular | 2.3.1.9 | MetaCyc_GHXV_1278_MONOMER | -
MNXR62028_i | CoA + 2-methylacetoacetyl-CoA(4-) ⇌ acetyl-CoA(4-) + propanoyl-CoA | intracellular | 2.3.1.9 | MetaCyc_GHXV_1278_MONOMER | -
MNXR63875_i | a biotinylated [BCCP dimer] + malonyl-CoA ⇌ a carboxylated-biotinylated [BCCP dimer] + acetyl-CoA(4-) | intracellular | 6.4.1.2 | - | -
MNXR22522_i | 2 H2O + acetyl-CoA(4-) ⇌ 5 H(+) + CoA + glyoxylate | intracellular | - | - | -
MNXR62931_i | H(+) + 2-iminoacetate + H2O ⇌ NH4(+) + glyoxylate | intracellular | 1.4.3.19 | - | -
MNXR24226_i | H(+) + NH4(+) ⇌ NH4(+) | intracellular | - | - | -
MNXR20390_i | a [glycine-cleavage complex H protein] N6-aminomethyldihydrolipoyl-L-lysine + (6S)-5,6,7,8-tetrahydrofolate ⇌ a [glycine-cleavage complex H protein] N6-dihydrolipoyl-L-lysine + NH4(+) + (6R)-5,10-methylenetetrahydrofolate | intracellular | 2.1.2.10 | MetaCyc_GHXV_1921_MONOMER | -
MNXR23378_i | H(+) + NADH(2-) + a [glycine-cleavage complex H protein] N6-lipoyl-L-lysine ⇌ a [glycine-cleavage complex H protein] N6-dihydrolipoyl-L-lysine + NAD(+) | intracellular | 1.8.1.4 | - | -
MNXR20704_i | H2O + octanal + NAD(+) ⇌ 2 H(+) + NADH(2-) + octanoate | intracellular | 1.2.1.3 | MetaCyc_GHXV_1796_MONOMER | -
RXN0-7024 | (-)-ureidoglycolate + NAD(+) ⇌ oxalurate + NADH(2-) + H(+) | intracellular | - | - | -
MNXR62429_i | H(+) + NADH(2-) + acetoacetyl-CoA ⇌ (S)-3-hydroxybutanoyl-CoA(4-) + NAD(+) | intracellular | 1.1.1.35 | - | -
MNXR37199_i | H(+) + NADH(2-) + 2D-2,3,5/4,6-pentahydroxycyclohexanone ⇌ myo-inositol + NAD(+) | intracellular | 1.1.1.18 | MetaCyc_GHXV_1115_MONOMER | -
MNXR62045_i | 5 H(+) + NADH(2-) + L-glutamine residue ⇌ 4 H(+) + an ubiquinol + NAD(+) | intracellular | 1.6.5.3 | MetaCyc_GHXV_102_MONOMER or MetaCyc_GHXV_1562_MONOMER or MetaCyc_GHXV_1598_MONOMER | -
MNXR63900_i | L-glutamine residue + sn-glycerol 3-phosphate(2-) ⇌ an ubiquinol + glycerone phosphate | intracellular | 1.1.5.3 | - | -
MNXR61961_i | beta-D-glucose + L-glutamine residue ⇌ an ubiquinol + D-glucono-1,5-lactone | intracellular | 1.1.5.2 | - | -
MNXR63948_i | (S)-dihydroorotate + L-glutamine residue ⇌ an ubiquinol + orotate | intracellular | 1.3.5.2, 1.3.99.11 | - | -
MNXR21689_i | fluoroacetaldehyde + glycerone phosphate ⇌ 5-fluoro-5-deoxy-d-ribulose-1-phosphate | intracellular | - | - | -
MNXR21688_i | 5-fluoro-5-deoxy-D-ribose-1-phosphate ⇌ 5-fluoro-5-deoxy-d-ribulose-1-phosphate | intracellular | 5.3.1.- | MetaCyc_GHXV_790_MONOMER | -
MNXR8037_i: fluoroacetaldehyde:NAD+ oxidoreductase | H2O + fluoroacetaldehyde + NAD(+) ⇌ 2 H(+) + NADH(2-) + fluoroacetate | intracellular | 1.2.1.69 | - | -
MNXR1516_i: R04049 | H(+) + NADH(2-) + 3-dehydro-2-deoxy-D-gluconate ⇌ 2-deoxy-D-gluconate + NAD(+) | intracellular | 1.1.1.125 | MetaCyc_GHXV_446_MONOMER | -
MNXR55548_i: Dihydrolipoamide:NAD+ oxidoreductase | H(+) + NADH(2-) + lipoamide ⇌ (R)-dihydrolipoamide + NAD(+) | intracellular | 1.8.1.4 | MetaCyc_GHXV_435_MONOMER | -
MNXR22918_i | H(+) + NADH(2-) + an [apo BCAA dehydrogenase E2 protein] N6-lipoyl-L-lysine ⇌ an [apo BCAA dehydrogenase E2 protein] N6-dihydrolipoyl-L-lysine + NAD(+) | intracellular | 1.8.1.4 | MetaCyc_GHXV_435_MONOMER | -
MNXR22917_i | H(+) + NADH(2-) + a [2-oxoglutarate dehydrogenase E2 protein] N6-lipoyl-L-lysine ⇌ a [2-oxoglutarate dehydrogenase E2 protein] N6-dihydrolipoyl-L-lysine + NAD(+) | intracellular | 1.8.1.4 | MetaCyc_GHXV_435_MONOMER | -
MNXR61473_i | H(+) + NADH(2-) + a [lipoyl-carrier protein] N6-lipoyl-L-lysine ⇌ a [lipoyl-carrier protein] N6-dihydrolipoyl-L-lysine + NAD(+) | intracellular | 1.8.1.4 | MetaCyc_GHXV_435_MONOMER | -
MNXR61938_i | DNA + NAD(+) + (deoxynucleotides)(m) ⇌ AMP + beta-nicotinamide D-ribonucleotide + (deoxynucleotides)(m) | intracellular | 6.5.1.2 | MetaCyc_GHXV_930_MONOMER | -
MNXR4977_i | H(+) + NADH(2-) + D-tagaturonate ⇌ D-altronate + NAD(+) | intracellular | 1.1.1.58 | MetaCyc_GHXV_149_MONOMER | -
RXN-13872 | NAD(+) ⇌ cyclic ADP-ribose: C15H20N5O13P2 + nicotinamide | intracellular | - | - | -
RXN-13873 | cyclic ADP-ribose: C15H20N5O13P2 + H2O ⇌ ADP-D-ribose + H(+) | intracellular | - | - | -
MNXR37188_i | H(+) + NADH(2-) + keto-D-fructuronate ⇌ D-mannonate + NAD(+) | intracellular | 1.1.1.57 | MetaCyc_GHXV_149_MONOMER | -